# Nucleotide metabolism - Bradyrhizobium daqingense
KEGG pathway bdg01232
Organism: Bradyrhizobium daqingense (Prokaryotes > Bacteria > Alphaproteobacteria > Bradyrhizobium)
Projected from a reference pathway through KEGG orthologs, so not all of it need apply to this organism.
Only part of this genome's gene assignments is listed here.
Class: Pathway map

Guanine ribonucleotide biosynthesis, IMP => GDP,GTP (module M00050, complete in this genome):
Step 1: IMP => Xanthosine 5'-phosphate. IMP + NAD+ + H2O <=> Xanthosine 5'-phosphate + NADH + H+ (R01130, EC 1.1.1.205). Catalysed by IMP dehydrogenase: guaB (LPJ38_21970).
Step 2: Xanthosine 5'-phosphate => GMP. ATP + Xanthosine 5'-phosphate + Ammonia <=> AMP + Diphosphate + GMP (R01230, EC 6.3.5.2). Catalysed by GMP synthase (glutamine-hydrolysing): LPJ38_04775. Alternatively: ATP + Xanthosine 5'-phosphate + L-Glutamine + H2O <=> AMP + Diphosphate + GMP + L-Glutamate (R01231, EC 6.3.5.2). Catalysed by GMP synthase (glutamine-hydrolysing): LPJ38_04775.
Step 3: GMP <=> GDP. ATP + GMP <=> ADP + GDP (R00332, EC 2.7.4.8). Catalysed by guanylate kinase: gmk (LPJ38_22440).
Step 4: GDP <=> GTP. ATP + GDP <=> ADP + GTP (R00330, EC 2.7.4.6). Catalysed by nucleoside-diphosphate kinase: ndk (LPJ38_22600).

Adenine ribonucleotide biosynthesis, IMP => ADP,ATP (module M00049, complete in this genome):
Step 1: IMP => N6-(1,2-Dicarboxyethyl)-AMP. GTP + IMP + L-Aspartate <=> GDP + Orthophosphate + N6-(1,2-Dicarboxyethyl)-AMP (R01135, EC 6.3.4.4). Catalysed by adenylosuccinate synthase: LPJ38_12455.
Step 2: N6-(1,2-Dicarboxyethyl)-AMP => AMP. N6-(1,2-Dicarboxyethyl)-AMP <=> Fumarate + AMP (R01083, EC 4.3.2.2). Catalysed by adenylosuccinate lyase: purB (LPJ38_30625).
Step 3: AMP <=> ADP. ATP + AMP <=> 2 ADP (R00127, EC 2.7.4.3). Catalysed by adenylate kinase: LPJ38_01750.
Step 4: ADP <=> ATP. ATP + NDP <=> ADP + Nucleoside triphosphate (R00331, EC 2.7.4.6). Catalysed by nucleoside-diphosphate kinase: ndk.

Pyrimidine deoxyribonucleotide biosynthesis, UDP => dTTP (module M00938, complete in this genome):
Step 1: UDP <=> dUDP. Reaction R02018.
Step 2: dUDP <=> dUTP. ATP + dUDP <=> ADP + dUTP (R02331, EC 2.7.4.6). Catalysed by nucleoside-diphosphate kinase: ndk.
Step 3: dUTP => dUMP. dUTP + H2O <=> dUMP + Diphosphate (R02100, EC 3.6.1.23). Catalysed by dUTP diphosphatase: dut (LPJ38_03720).
Step 4: dUMP => dTMP. Reaction R02101 or R06613.
Step 5: dTMP => dTDP. ATP + dTMP <=> ADP + dTDP (R02094, EC 2.7.4.9). Catalysed by dTMP kinase: tmk (LPJ38_24670).
Step 6: dTDP <=> dTTP. ATP + dTDP <=> ADP + dTTP (R02093, EC 2.7.4.6). Catalysed by nucleoside-diphosphate kinase: ndk.

Adenine ribonucleotide degradation, AMP => Urate (module M00958, partly present):
Step 1: AMP => IMP. Reaction R00181.
Step 2: IMP => Inosine. IMP + H2O <=> Inosine + Orthophosphate (R01126, EC 3.1.3.5). Catalysed by 5'/3'-nucleotidase: surE (LPJ38_25545).
Step 3: From the substrate of step 1: AMP => Adenosine. AMP + H2O <=> Adenosine + Orthophosphate (R00183, EC 3.1.3.5). Catalysed by 5'/3'-nucleotidase: surE.
Step 4: Adenosine => Inosine. Adenosine + H2O <=> Inosine + Ammonia (R01560, EC 3.5.4.4). Catalysed by purine-nucleoside/S-methyl-5'-thioadenosine phosphorylase / adenosine deaminase: pgeF (LPJ38_10730).
Step 5: Inosine <=> Hypoxanthine. Inosine + Orthophosphate <=> Hypoxanthine + alpha-D-Ribose 1-phosphate (R01863, EC 2.4.2.1). Catalysed by purine-nucleoside/S-methyl-5'-thioadenosine phosphorylase / adenosine deaminase: pgeF.
Step 6: Hypoxanthine => Xanthine. Hypoxanthine + NAD+ + H2O <=> Xanthine + NADH + H+ (R01768, EC 1.17.1.4). Catalysed by xanthine dehydrogenase YagR molybdenum-binding subunit: LPJ38_33870; xanthine dehydrogenase YagT iron-sulfur-binding subunit: LPJ38_05495, LPJ38_18840, LPJ38_33885.
Step 7: Xanthine => Urate. Xanthine + NAD+ + H2O <=> Urate + NADH + H+ (R02103, EC 1.17.1.4). Catalysed by xanthine dehydrogenase YagR molybdenum-binding subunit: LPJ38_33870; xanthine dehydrogenase YagT iron-sulfur-binding subunit: LPJ38_05495, LPJ38_18840, LPJ38_33885.

Deoxyribonucleotide biosynthesis, ADP/GDP/CDP/UDP => dATP/dGTP/dCTP/dUTP (module M00053, partly present):
Step 1: ADP => dADP. Reaction R02017.
Step 2: dADP <=> dATP. ATP + dADP <=> ADP + dATP (R01137, EC 2.7.4.6). Catalysed by nucleoside-diphosphate kinase: ndk.
Step 3: New starting compound: GDP => dGDP. Reaction R02019.
Step 4: dGDP <=> dGTP. ATP + dGDP <=> ADP + dGTP (R01857, EC 2.7.4.6). Catalysed by nucleoside-diphosphate kinase: ndk.
Step 5: New starting compound: CDP => dCDP. Reaction R02024.
Step 6: dCDP <=> dCTP. ATP + dCDP <=> ADP + dCTP (R02326, EC 2.7.4.6). Catalysed by nucleoside-diphosphate kinase: ndk.
Step 7: New starting compound: UDP <=> dUDP. Reaction R02018.
Step 8: dUDP <=> dUTP. Reaction R02331 (ndk), as in step 2 of module M00938.

Pyrimidine ribonucleotide biosynthesis, UMP => UDP/UTP,CDP/CTP (module M00052, partly present):
Step 1: UMP <=> UDP. ATP + UMP <=> ADP + UDP (R00158, EC 2.7.4.22). Catalysed by uridylate kinase: pyrH (LPJ38_26025).
Step 2: UDP <=> UTP. ATP + UDP <=> ADP + UTP (R00156, EC 2.7.4.6). Catalysed by nucleoside-diphosphate kinase: ndk.
Step 3: UTP => CTP. Reaction R00571 or R00573.
Step 4: CTP <=> CDP. ATP + CDP <=> ADP + CTP (R00570, EC 2.7.4.6). Catalysed by nucleoside-diphosphate kinase: ndk.

Guanine ribonucleotide degradation, GMP => Urate (module M00959, partly present):
Step 1: GMP => Guanosine. GMP + H2O <=> Guanosine + Orthophosphate (R01227, EC 3.1.3.5). Catalysed by 5'/3'-nucleotidase: surE.
Step 2: Guanosine <=> Guanine. Guanosine + Orthophosphate <=> Guanine + alpha-D-Ribose 1-phosphate (R02147, EC 2.4.2.1). Catalysed by purine-nucleoside/S-methyl-5'-thioadenosine phosphorylase / adenosine deaminase: pgeF.
Step 3: Guanine => Xanthine. Guanine + H2O <=> Xanthine + Ammonia (R01676, EC 3.5.4.3). Catalysed by guanine deaminase: guaD (LPJ38_21545).
Step 4: Xanthine => Urate. Reaction R02103 (LPJ38_33870, LPJ38_05495, LPJ38_18840, LPJ38_33885), as in step 7 of module M00958.

Further reactions:
- AMP => Adenine. AMP + H2O <=> Adenine + D-Ribose 5-phosphate (R00182, EC 3.2.2.4). Catalysed by AMP nucleosidase: LPJ38_00965.
- dGTP => Deoxyguanosine. dGTP + H2O <=> Deoxyguanosine + Triphosphate (R01856, EC 3.1.5.1). Catalysed by dGTPase: LPJ38_25600.
- dGMP => Deoxyguanosine. dGMP + H2O <=> Deoxyguanosine + Orthophosphate (R01968, EC 3.1.3.5). Catalysed by 5'/3'-nucleotidase: surE.
- Guanine => GMP. GMP + Diphosphate <=> Guanine + 5-Phospho-alpha-D-ribose 1-diphosphate (R01229, EC 2.4.2.22). Catalysed by xanthine phosphoribosyltransferase: gpt (LPJ38_30245).
- dGMP <=> dGDP. ATP + dGMP <=> ADP + dGDP (R02090, EC 2.7.4.8). Catalysed by guanylate kinase: gmk.
- Cytosine => Uracil. Cytosine + H2O <=> Uracil + Ammonia (R00974, EC 3.5.4.1). Catalysed by cytosine/creatinine deaminase: LPJ38_21415.
- Uracil => UMP. UMP + Diphosphate <=> Uracil + 5-Phospho-alpha-D-ribose 1-diphosphate (R00966, EC 2.4.2.9). Catalysed by uracil phosphoribosyltransferase: upp (LPJ38_11650), upp (LPJ38_13520).
- UMP => Uridine. UMP + H2O <=> Uridine + Orthophosphate (R00963, EC 3.1.3.5). Catalysed by 5'/3'-nucleotidase: surE.
- CMP => Cytidine. CMP + H2O <=> Cytidine + Orthophosphate (R00511, EC 3.1.3.5). Catalysed by 5'/3'-nucleotidase: surE.
- CMP <=> CDP. ATP + CMP <=> ADP + CDP (R00512, EC 2.7.4.25). Catalysed by CMP/dCMP kinase: cmk (LPJ38_03815).
- dUMP => dUDP. ATP + dUMP <=> ADP + dUDP (R02098, EC 2.7.4.9). Catalysed by dTMP kinase: tmk.
- dUMP => Deoxyuridine. dUMP + H2O <=> Deoxyuridine + Orthophosphate (R02102, EC 3.1.3.5). Catalysed by 5'/3'-nucleotidase: surE.
- dCMP => Deoxycytidine. dCMP + H2O <=> Deoxycytidine + Orthophosphate (R01664, EC 3.1.3.5). Catalysed by 5'/3'-nucleotidase: surE.
- dCMP <=> dCDP. ATP + dCMP <=> ADP + dCDP (R01665, EC 2.7.4.25). Catalysed by CMP/dCMP kinase: cmk.
- dTMP => Thymidine. dTMP + H2O <=> Thymidine + Orthophosphate (R01569, EC 3.1.3.5). Catalysed by 5'/3'-nucleotidase: surE.
- dTTP => dTMP. dTTP + H2O <=> dTMP + Diphosphate (R11323, EC 3.6.1.9). Catalysed by nucleoside triphosphate diphosphatase: mazG (LPJ38_24525).
- Adenosine <=> Adenine. Adenosine + Orthophosphate <=> Adenine + alpha-D-Ribose 1-phosphate (R01561, EC 2.4.2.1). Catalysed by purine-nucleoside/S-methyl-5'-thioadenosine phosphorylase / adenosine deaminase: pgeF.
- Xanthine => Xanthosine 5'-phosphate. Xanthosine 5'-phosphate + Diphosphate <=> Xanthine + 5-Phospho-alpha-D-ribose 1-diphosphate (R02142, EC 2.4.2.22). Catalysed by xanthine phosphoribosyltransferase: gpt.
- Xanthosine 5'-phosphate => Xanthosine. Xanthosine 5'-phosphate + H2O <=> Xanthosine + Orthophosphate (R02719, EC 3.1.3.5). Catalysed by 5'/3'-nucleotidase: surE.
- ATP => AMP. ATP + H2O <=> AMP + Diphosphate (R00087, EC 3.6.1.9). Catalysed by nucleoside triphosphate diphosphatase: mazG.
- GTP => GMP. GTP + H2O <=> GMP + Diphosphate (R00426, EC 3.6.1.9). Catalysed by nucleoside triphosphate diphosphatase: mazG.
- UTP => UMP. UTP + H2O <=> UMP + Diphosphate (R00662, EC 3.6.1.9). Catalysed by nucleoside triphosphate diphosphatase: mazG.
- CTP => CMP. CTP + H2O <=> CMP + Diphosphate (R00515, EC 3.6.1.9). Catalysed by nucleoside triphosphate diphosphatase: mazG.
- XTP => Xanthosine 5'-phosphate. XTP + H2O <=> Xanthosine 5'-phosphate + Diphosphate (R02720, EC 3.6.1.66). Catalysed by XTP/dITP diphosphohydrolase: rdgB (LPJ38_04185).
- dIDP <=> dITP. ATP + dIDP <=> ADP + dITP (R03530, EC 2.7.4.6). Catalysed by nucleoside-diphosphate kinase: ndk.
- dITP => 2'-Deoxyinosine 5'-phosphate. dITP + H2O <=> 2'-Deoxyinosine 5'-phosphate + Diphosphate (R03531, EC 3.6.1.66). Catalysed by XTP/dITP diphosphohydrolase: rdgB.
- 2'-Deoxyinosine 5'-phosphate => Deoxyinosine. 2'-Deoxyinosine 5'-phosphate + H2O <=> Deoxyinosine + Orthophosphate (R12958, EC 3.1.3.5). Catalysed by 5'/3'-nucleotidase: surE.
- IDP <=> ITP. ATP + IDP <=> ADP + ITP (R00722, EC 2.7.4.6). Catalysed by nucleoside-diphosphate kinase: ndk.
- dAMP <=> dADP. ATP + dAMP <=> ADP + dADP (R01547, EC 2.7.4.3). Catalysed by adenylate kinase: LPJ38_01750.
- dAMP => Deoxyadenosine. dAMP + H2O <=> Deoxyadenosine + Orthophosphate (R02088, EC 3.1.3.5). Catalysed by 5'/3'-nucleotidase: surE.

Modules complete in this genome:
- Adenine ribonucleotide biosynthesis, IMP => ADP,ATP (M00049)
- Guanine ribonucleotide biosynthesis, IMP => GDP,GTP (M00050)
- Pyrimidine deoxyribonucleotide biosynthesis, UDP => dTTP (M00938)
